Nucleotide interconversion in Clostridium symbiosum WAL 14673
Subsystem of AGORA2 Clostridium symbiosum WAL 14673, a genome-scale metabolic model of Clostridium symbiosum WAL 14673, version 2.01. It holds 55 reactions and 41 genes.

reaction | equation | compartment | EC | gene rule | PMID
Adenylate Kinase | AMP + ATP <-> 2 ADP | cytosol | 2.7.4.3 | 742741.3.250_17.peg | -
adenylate kinase (dTTP) | AMP + dTTP <-> ADP + dTDP | cytosol | - | 742741.3.250_17.peg | -
Adentylate Kinase (GTP) | AMP + GTP <-> ADP + GDP | cytosol | 2.7.4.10, 2.7.4.4 | 742741.3.250_17.peg | -
Adenylate Cyclase | ATP -> 3,5-cyclic AMP(1-) + Diphosphate | cytosol | 4.6.1.1 | 742741.3.peg.1545 or 742741.3.peg.2604 | -
ADPribose Diphosphatase | ADPribose + H2O -> AMP + 2 H+ + alpha-D-Ribose 5-phosphate | cytosol | 3.6.1.13 | 742741.3.peg.1824 | -
Adenylosuccinate Synthase | L-aspartate + GTP + IMP -> N6-(1,2-Dicarboxyethyl)-AMP + GDP + 2 H+ + phosphate | cytosol | 6.3.4.4 | 742741.3.4063.peg | -
3, 5-Bisphosphate Nucleotidase | H2O + adenosine 3,5-bismonophosphate(4-) -> AMP + phosphate | cytosol | 3.1.3.7, 3.1.3.97 | - | -
ATPcytidine 5-Phosphotransferase | ATP + Cytidine -> ADP + CMP + H+ | cytosol | 2.7.1.213, 2.7.1.48 | 742741.3.peg.1872 | -
cytidine kinase (GTP) | Cytidine + GTP -> CMP + GDP + H+ | cytosol | 2.7.1.213, 2.7.1.48 | 742741.3.peg.1872 | -
ITPcytidine 5-phosphotransferase | Cytidine + ITP(3-) -> CMP + H+ + IDP(3-) | cytosol | 2.7.4.14 | 742741.3.peg.1019 or (742741.3.peg.1455 and 742741.3.peg.4564) or 742741.3.peg.2740 or 742741.3.peg.2871 or 742741.3.peg.3953 or 742741.3.peg.4028 | -
Cytidylate Kinase (CMP) | ATP + CMP <-> ADP + CDP | cytosol | 2.7.4.14, 2.7.4.25 | 742741.3.peg.1019 or (742741.3.peg.1455 and 742741.3.peg.4564) or 742741.3.peg.2740 or 742741.3.peg.2871 or 742741.3.peg.3953 or 742741.3.peg.4028 | -
adenylate kinase (CTP) | AMP + CTP <-> ADP + CDP | cytosol | - | 742741.3.250_17.peg | -
Ribonucleoside-Diphosphate Reductase (CDP) | CDP + Reduced thioredoxin -> dCDP + H2O + Oxidized thioredoxin | cytosol | 1.17.4.1 | 742741.3.peg.1085 and 742741.3.peg.1086 | -
adenylate kinase (dCTP) | AMP + dCTP <-> ADP + dCDP | cytosol | - | 742741.3.250_17.peg | -
Cytidylate Kinase (dCMP) | ATP + dCMP <-> ADP + dCDP | cytosol | 2.7.4.13, 2.7.4.14, 2.7.4.25 | 742741.3.peg.1019 or (742741.3.peg.1455 and 742741.3.peg.4564) or 742741.3.peg.2740 or 742741.3.peg.2871 or 742741.3.peg.3953 or 742741.3.peg.4028 | -
Deoxyguanylate Kinase (dGMP:ATP) | ATP + dGMP <-> ADP + dGDP | cytosol | 2.7.4.12, 2.7.4.13, 2.7.4.8 | 742741.3.peg.1100 or 742741.3.peg.3832 | -
adenylate kinase (dGTP) | AMP + dGTP <-> ADP + dGDP | cytosol | - | 742741.3.250_17.peg | -
Deoxyuridine Phosphorylase | Deoxyuridine + phosphate <-> 2-Deoxy-D-ribose 1-phosphate + uracil | cytosol | 2.4.2.1, 2.4.2.2, 2.4.2.3, 2.4.2.4 | 742741.3.peg.1329 or 742741.3.peg.4217 | -
IMP Dehydrogenase | H2O + IMP + NAD+ -> H+ + NADH + Xanthosine 5-phosphate | cytosol | 1.1.1.205 | 742741.3.2435_19.peg or 742741.3.2460_19.peg or 742741.3.4154_19.peg | -
GMP Synthase | ATP + L-glutamine + H2O + Xanthosine 5-phosphate -> AMP + L-glutamate + GMP + 2 H+ + Diphosphate | cytosol | 6.3.5.2 | 742741.3.1839_17.peg or 742741.3.2966_17.peg or 742741.3.4111_17.peg | -
Guanylate Kinase (GMP:ATP) | ATP + GMP <-> ADP + GDP | cytosol | 2.7.4.8 | 742741.3.peg.1100 or 742741.3.peg.3832 | -
guanylate kinase (GMPdATP) | dATP + GMP <-> dADP + GDP | cytosol | 2.7.4.8 | 742741.3.peg.1100 or 742741.3.peg.3832 | -
adenylate kinase (dATP) | AMP + dATP <-> ADP + dADP | cytosol | - | 742741.3.250_17.peg | -
ATP:AMP Phosphotransferase Ec:2.7.4.11 | ATP + dAMP(2-) <-> ADP + dADP | cytosol | 2.7.4.11 | 742741.3.peg.250 | -
5-Nucleotidase (GMP) | GMP + H2O -> Guanosine + phosphate | cytosol | 3.1.3.5 | 742741.3.peg.2644 | -
Guanosine ribohydrolase | Guanosine + H2O -> Guanine + D-ribose | cytosol | 3.2.2.1 | 742741.3.peg.2291 or 742741.3.peg.2591 | -
5-Nucleotidase (XMP) | H2O + Xanthosine 5-phosphate -> phosphate + xanthosine | cytosol | 3.1.3.5 | 742741.3.peg.2644 | -
Purine-Nucleoside Phosphorylase (Xanthosine) | phosphate + xanthosine <-> alpha-D-Ribose 1-phosphate + Xanthine | cytosol | 2.4.2.-, 2.4.2.1 | 742741.3.peg.4217 | -
Purine-Nucleoside Phosphorylase (Adenosine) | Adenosine + phosphate <-> Adenine + alpha-D-Ribose 1-phosphate | cytosol | 2.4.2.1 | 742741.3.peg.4217 | -
adenine deaminase | Adenine + H2O + H+ -> Hypoxanthine + Ammonium | cytosol | 3.5.4.2 | 742741.3.peg.4224 | -
hypoxanthine dehydrogenase | H2O + Hypoxanthine + NAD+ -> H+ + NADH + Xanthine | cytosol | 1.17.1.4 | 742741.3.peg.1885 and 742741.3.peg.1886 and 742741.3.peg.1887 | -
Xanthosine hydrolase | H2O + xanthosine -> D-ribose + Xanthine | cytosol | 3.2.2.8 | 742741.3.peg.2291 or 742741.3.peg.2591 | -
Inosine hydrolase | H2O + Inosine -> Hypoxanthine + D-ribose | cytosol | 3.2.2.8 | 742741.3.peg.2291 or 742741.3.peg.2591 | -
5-Nucleotidase (dAMP) | dAMP(2-) + H2O -> 2-deoxyadenosine + phosphate | cytosol | 3.1.3.5, 3.1.3.89 | 742741.3.peg.2644 | -
5-Nucleotidase (AMP) | AMP + H2O -> Adenosine + phosphate | cytosol | 3.1.3.5 | 742741.3.peg.2644 | -
5-Nucleotidase (dGMP) | dGMP + H2O -> Deoxyguanosine + phosphate | cytosol | 3.1.3.5, 3.1.3.89 | 742741.3.peg.2644 | -
Nucleoside triphosphate pyrophosphorylase (dttp) | dTTP + H2O -> dTMP + H+ + Diphosphate | cytosol | 3.6.1.19 | - | -
DTMP Kinase | ATP + dTMP -> ADP + dTDP | cytosol | 2.7.4.12, 2.7.4.13, 2.7.4.9 | 742741.3.peg.2253 | -
Ribonucleoside-Diphosphate Reductase (ADP) | ADP + Reduced thioredoxin -> dADP + H2O + Oxidized thioredoxin | cytosol | 1.17.4.1 | 742741.3.peg.1085 and 742741.3.peg.1086 | -
Ribonucleoside-Diphosphate Reductase (GDP) | GDP + Reduced thioredoxin -> dGDP + H2O + Oxidized thioredoxin | cytosol | 1.17.4.1 | 742741.3.peg.1085 and 742741.3.peg.1086 | -
Ribonucleoside-Diphosphate Reductase (UDP) | Reduced thioredoxin + UDP -> dUDP + H2O + Oxidized thioredoxin | cytosol | 1.17.4.1 | 742741.3.peg.1085 and 742741.3.peg.1086 | -
adenylate kinase (dUTP) | AMP + dUTP <-> ADP + dUDP | cytosol | - | 742741.3.250_17.peg | -
ATP:dUMP Phosphotransferase | ATP + dUMP <-> ADP + dUDP | cytosol | 3.2.1.18 | 742741.3.peg.1175 | -
ribonucleoside-triphosphate reductase (ATP) | ATP + Reduced thioredoxin -> dATP + H2O + Oxidized thioredoxin | cytosol | 1.17.4.2 | 742741.3.peg.1263 or 742741.3.peg.1272 or 742741.3.peg.1389 | -
ribonucleoside-triphosphate reductase (GTP) | GTP + Reduced thioredoxin -> dGTP + H2O + Oxidized thioredoxin | cytosol | 1.17.4.2 | 742741.3.peg.1263 or 742741.3.peg.1272 or 742741.3.peg.1389 | -
Nucleoside triphosphate tripolyhydrolase | dGTP + H2O -> Deoxyguanosine + triphosphate(5-) | cytosol | 3.1.5.1 | 742741.3.peg.1877 | -
adenylate kinase (Inorganic triphosphate) | AMP + triphosphate(5-) <-> ADP + Diphosphate | cytosol | 2.7.4.3 | 742741.3.peg.250 | -
UMP Kinase | ATP + UMP <-> ADP + UDP | cytosol | 2.7.4.14, 2.7.4.22, 2.7.4.4 | 742741.3.peg.1175 | -
CTP Synthase (NH3) | ATP + Ammonium + UTP -> ADP + CTP + 2 H+ + phosphate | cytosol | 6.3.4.2 | 742741.3.peg.680 | -
dCTP deaminase | CTP + H2O + H+ -> Ammonium + UTP | cytosol | 3.5.4.13 | 742741.3.peg.1004 | -
UTPcytidine 5-phosphotransferase | Cytidine + UTP -> CMP + H+ + UDP | cytosol | 2.7.1.48 | 742741.3.peg.1872 | -
ribonucleoside-triphosphate reductase (UTP) | Reduced thioredoxin + UTP -> dUTP + H2O + Oxidized thioredoxin | cytosol | 1.17.4.2 | 742741.3.peg.1263 or 742741.3.peg.1272 or 742741.3.peg.1389 | -
Uridine triphosphate:AMP phosphotransferase | AMP + UTP <-> ADP + UDP | cytosol | 2.7.4.10 | 742741.3.250_17.peg | -
ribonucleoside-triphosphate reductase (CTP) | CTP + Reduced thioredoxin -> dCTP + H2O + Oxidized thioredoxin | cytosol | 1.17.4.2 | 742741.3.peg.1263 or 742741.3.peg.1272 or 742741.3.peg.1389 | -
dCTP deaminase | dCTP + H2O + H+ -> dUTP + Ammonium | cytosol | 3.5.4.13 | 742741.3.peg.1004 | -